Model Exported from COBRA Toolbox (emilpaulitz/PCM): MetaCyc:methylerythritol phosphate pathway II
Organism: an organism or community that the file does not name
9 reactions and 9 genes.

1. 1-deoxy-D-xylulose-5-phosphate_isomeroreductase (DXPRI_h), EC 1.1.1.267
   NADP+ + 2-C-Methyl-D-erythritol_4-phosphate <=> NADPH + H+, proton + 1-Deoxy-D-xylulose_5-phosphate  (chloroplast)
   Genes: ATTul_0_5G61020
   Rhea 13717, 13718; KEGG R05688; MetaNetX MNXR153413

2. isopentenyl-diphosphate:ferredoxin oxidoreductase (R05884), EC 1.17.7.4
   2 H+, proton + 2 Reduced ferredoxin + [PR0101] 1-Hydroxy-2-methyl-2-butenyl_4-diphosphate => H2O, water + [PR0101] Isopentenyl_diphosphate + 2 Oxidized ferredoxin  (chloroplast)
   Genes: ATTul_0_4G41950
   KEGG R05884; MetaNetX MNXR109914

3. isopentenyl-diphosphate Delta3-Delta2-isomerase (R01123), EC 5.3.3.2
   [PR0101] Isopentenyl_diphosphate <=> Dimethylallyl_diphosphate  (chloroplast)
   Genes: ATTul_0_3G11840 or ATTul_0_5G24010
   Rhea 23284, 23285; KEGG R01123; MetaNetX MNXR100796

4. dimethylallyl diphosphate:ferredoxin oxidoreductase (R08210), EC 1.17.7.4
   2 H+, proton + 2 Reduced ferredoxin + [PR0101] 1-Hydroxy-2-methyl-2-butenyl_4-diphosphate => H2O, water + 2 Oxidized ferredoxin + Dimethylallyl_diphosphate  (chloroplast)
   Genes: ATTul_0_4G41950
   KEGG R08210; MetaNetX MNXR111778

5. 1-deoxy-D-xylulose-5-phosphate_synthase (DXS_h), EC 2.2.1.7
   Pyruvate + H+, proton + Glyceraldehyde 3-phosphate => CO2, carbon dioxide + 1-Deoxy-D-xylulose_5-phosphate  (chloroplast)
   Genes: ATTul_0_3G30680 or ATTul_0_4G23350
   Rhea 12605, 12606; KEGG R05636; MetaNetX MNXR153417

6. 2-C-methyl-D-erythritol 4-phosphate cytidylyltransferase (MEPCT_h), EC 2.7.7.60
   Cytidine triphosphate + H+, proton + 2-C-Methyl-D-erythritol_4-phosphate <=> Diphosphate, Pyrophosphate + 4-Cytidine_5-diphospho-2-C-methyl-D-erythritol  (chloroplast)
   Genes: ATTul_0_2G11560
   Rhea 13429, 13430; KEGG R05633; MetaNetX MNXR153215

7. CDP-ME_kinase (CDPMEK_h), EC 2.7.1.148
   Adenosine 5-triphosphate + 4-Cytidine_5-diphospho-2-C-methyl-D-erythritol => Adenosine 5-diphosphate + H+, proton + 2-Phospho-4-cytidine_5-diphospho-2-C-methyl-D-erythritol  (chloroplast)
   Genes: ATTul_0_2G26250
   Rhea 18437, 18438; KEGG R05634; MetaNetX MNXR153163

8. (E)-4-hydroxy-3-methylbut-2-enyl-diphosphate synthase (HMEPS_h), EC 1.17.7.1
   H+, proton + 2 Reduced ferredoxin + 2-C-Methyl-D-erythritol 2 4-cyclodiphosphate => H2O, water + 2 Oxidized ferredoxin + [PR0101] 1-Hydroxy-2-methyl-2-butenyl_4-diphosphate  (chloroplast)
   KEGG R08689; MetaNetX MNXR196167

9. 2-Phospho-4-(cytidine 5'-diphospho)-2-C-methyl-D-erythritol CMP-lyase (cyclizing) (R05637), EC 4.6.1.12
   2-Phospho-4-cytidine_5-diphospho-2-C-methyl-D-erythritol => Cytidine 5-monophosphate + 2-C-Methyl-D-erythritol 2 4-cyclodiphosphate  (chloroplast)
   Genes: ATTul_0_1G56970
   Rhea 23864, 23865; KEGG R05637; MetaNetX MNXR188381

Genes: ATTul_0_3G11840, ATTul_0_5G24010, ATTul_0_1G56970, ATTul_0_4G41950, ATTul_0_3G30680, ATTul_0_4G23350, ATTul_0_5G61020, ATTul_0_2G11560, ATTul_0_2G26250